Methane metabolism in Prevotella nigrescens
Subsystem of 28133.90 (emmamglass/PATHGENN), a genome-scale metabolic model of Prevotella nigrescens. It holds 6 reactions and 6 genes.
The model file names no subsystems; reactions are grouped by the subsystem or pathway that their identifiers have in BiGG, VMH, KEGG or MetaCyc, so a group may be only a fragment of its pathway.
The model names genes by KEGG entries, such as sult:FA592_03285. These are probably homologs, not this organism's own genes.

reaction | equation | compartment | EC | gene rule | PMID
carbon-monoxide,water:ferredoxin oxidoreductase | CO2 + 3 H+ + Reducedferredoxin <=> CO + H2O + Oxidizedferredoxin | cytosol | 1.2.7.4 | sult:FA592_03285 | -
5,10-methylenetetrahydromethanopterin:glycine hydroxymethyltransferase | H4MPT + L-Serine <=> 5,10-Methylenetetrahydromethanopterin + H2O + Glycine | cytosol | 2.1.2.-, 2.1.2.1 | pit:PIN17_0073 | -
rxn07849 | Formylmethanofuran + H2O <=> Methanofuran + Formate | cytosol | 1.2.99.5 | afg:AFULGI_00004370 | -
Fructose-Bisphosphate Aldolase, Putative | Glycerone-phosphate + Glyceraldehyde3-phosphate <=> D-fructose-1,6-bisphosphate | cytosol | 4.1.2.13 | pit:PIN17_A1057 | -
Fructose-1,6-Bisphosphatase, Putative / D-Fructose-1,6-Bisphosphate 1-Phosphohydrolase, Putative / Fbpase, Putative | D-fructose-1,6-bisphosphate + H2O <=> Phosphate + D-fructose-6-phosphate | cytosol | 3.1.3.11 | pit:PIN17_A1494 | -
Phosphofructokinase | ATP + D-fructose-6-phosphate <=> ADP + H+ + D-fructose-1,6-bisphosphate | cytosol | 2.7.1.11 | pit:PIN17_A1726 | -

Genes: sult:FA592_03285, pit:PIN17_A1494, pit:PIN17_0073, afg:AFULGI_00004370, pit:PIN17_A1057, pit:PIN17_A1726